# Nucleotide metabolism - Candidatus Borrelia mahuryensis
KEGG pathway borr01232
Organism: Candidatus Borrelia mahuryensis (Prokaryotes > Bacteria > Spirochaetota > Borrelia)
The steps and any description are KEGG's general ones. This genome's genes are matched to them by orthology.
Only part of this genome's gene assignments is listed here.
Class: Pathway map

[Deoxyribonucleotide biosynthesis, ADP/GDP/CDP/UDP => dATP/dGTP/dCTP/dUTP (module M00053, partly present)]
1. ADP => dADP. dADP + Thioredoxin disulfide + H2O <=> Thioredoxin + ADP (R02017, EC 1.17.4.1). Catalysed by ribonucleoside-diphosphate reductase alpha chain: nrdE (F0310_04255); ribonucleoside-diphosphate reductase beta chain: nrdF (F0310_04250).
2. dADP <=> dATP. Reaction R01137.
3. New starting compound: GDP => dGDP. dGDP + Thioredoxin disulfide + H2O <=> GDP + Thioredoxin (R02019, EC 1.17.4.1). Catalysed by ribonucleoside-diphosphate reductase alpha chain: nrdE; ribonucleoside-diphosphate reductase beta chain: nrdF.
4. dGDP <=> dGTP. Reaction R01857.
5. New starting compound: CDP => dCDP. dCDP + Thioredoxin disulfide + H2O <=> Thioredoxin + CDP (R02024, EC 1.17.4.1). Catalysed by ribonucleoside-diphosphate reductase alpha chain: nrdE; ribonucleoside-diphosphate reductase beta chain: nrdF.
6. dCDP <=> dCTP. Reaction R02326.
7. New starting compound: UDP <=> dUDP. dUDP + Thioredoxin disulfide + H2O <=> Thioredoxin + UDP (R02018, EC 1.17.4.1). Catalysed by ribonucleoside-diphosphate reductase alpha chain: nrdE; ribonucleoside-diphosphate reductase beta chain: nrdF.
8. dUDP <=> dUTP. Reaction R02331.

[Pyrimidine deoxyribonucleotide biosynthesis, UDP => dTTP (module M00938, partly present)]
1. UDP <=> dUDP. Reaction R02018 (nrdE, nrdF), as in step 7 of module M00053.
2. dUDP <=> dUTP. Reaction R02331.
3. dUTP => dUMP. Reaction R02100.
4. dUMP => dTMP. 5,10-Methylenetetrahydrofolate + dUMP + NADPH + H+ <=> Tetrahydrofolate + dTMP + NADP+ (R06613, EC 2.1.1.148). Catalysed by thymidylate synthase (FAD): F0310_04265.
5. dTMP => dTDP. ATP + dTMP <=> ADP + dTDP (R02094, EC 2.7.4.9). Catalysed by dTMP kinase: tmk (F0310_03955).
6. dTDP <=> dTTP. Reaction R02093.

[Further reactions]
Adenosine => Inosine. Adenosine + H2O <=> Inosine + Ammonia (R01560, EC 3.5.4.4). Catalysed by purine-nucleoside/S-methyl-5'-thioadenosine phosphorylase / adenosine deaminase: pgeF (F0310_02315).
Inosine <=> Hypoxanthine. Inosine + Orthophosphate <=> Hypoxanthine + alpha-D-Ribose 1-phosphate (R01863, EC 2.4.2.1). Catalysed by purine-nucleoside/S-methyl-5'-thioadenosine phosphorylase / adenosine deaminase: pgeF.
UTP => CTP. ATP + UTP + Ammonia <=> ADP + Orthophosphate + CTP (R00571, EC 6.3.4.2). Catalysed by CTP synthase: pyrG (F0310_02850).
UTP => CTP. ATP + UTP + L-Glutamine + H2O <=> ADP + Orthophosphate + CTP + L-Glutamate (R00573, EC 6.3.4.2). Catalysed by CTP synthase: pyrG.
Guanosine <=> Guanine. Guanosine + Orthophosphate <=> Guanine + alpha-D-Ribose 1-phosphate (R02147, EC 2.4.2.1). Catalysed by purine-nucleoside/S-methyl-5'-thioadenosine phosphorylase / adenosine deaminase: pgeF.
Hypoxanthine => IMP. IMP + Diphosphate <=> Hypoxanthine + 5-Phospho-alpha-D-ribose 1-diphosphate (R01132, EC 2.4.2.8). Catalysed by hypoxanthine phosphoribosyltransferase: hpt (F0310_02060).
Guanine => GMP. GMP + Diphosphate <=> Guanine + 5-Phospho-alpha-D-ribose 1-diphosphate (R01229, EC 2.4.2.8). Catalysed by hypoxanthine phosphoribosyltransferase: hpt.
Uridine => UMP. ATP + Uridine <=> ADP + UMP (R00964, EC 2.7.1.48). Catalysed by uridine kinase: udk (F0310_00070).
Uridine => UMP. GTP + Uridine <=> GDP + UMP (R00968, EC 2.7.1.48). Catalysed by uridine kinase: udk.
Cytidine => CMP. ATP + Cytidine <=> ADP + CMP (R00513, EC 2.7.1.48). Catalysed by uridine kinase: udk.
CMP <=> CDP. ATP + CMP <=> ADP + CDP (R00512, EC 2.7.4.25). Catalysed by CMP/dCMP kinase: cmk (F0310_00610).
Cytidine => CMP. GTP + Cytidine <=> GDP + CMP (R00517, EC 2.7.1.48). Catalysed by uridine kinase: udk.
Cytidine => Uridine. Cytidine + H2O <=> Uridine + Ammonia (R01878, EC 3.5.4.5). Catalysed by cytidine deaminase: cdd (F0310_03065).
dUMP => dUDP. ATP + dUMP <=> ADP + dUDP (R02098, EC 2.7.4.9). Catalysed by dTMP kinase: tmk.
dCMP <=> dCDP. ATP + dCMP <=> ADP + dCDP (R01665, EC 2.7.4.25). Catalysed by CMP/dCMP kinase: cmk.
Deoxycytidine => Deoxyuridine. Deoxycytidine + H2O <=> Deoxyuridine + Ammonia (R02485, EC 3.5.4.5). Catalysed by cytidine deaminase: cdd.
Adenosine <=> Adenine. Adenosine + Orthophosphate <=> Adenine + alpha-D-Ribose 1-phosphate (R01561, EC 2.4.2.1). Catalysed by purine-nucleoside/S-methyl-5'-thioadenosine phosphorylase / adenosine deaminase: pgeF.
Xanthine => Xanthosine 5'-phosphate. Xanthosine 5'-phosphate + Diphosphate <=> Xanthine + 5-Phospho-alpha-D-ribose 1-diphosphate (R02142, EC 2.4.2.8). Catalysed by hypoxanthine phosphoribosyltransferase: hpt.
XTP => Xanthosine 5'-phosphate. XTP + H2O <=> Xanthosine 5'-phosphate + Diphosphate (R02720, EC 3.6.1.66). Catalysed by XTP/dITP diphosphohydrolase: rdgB (F0310_01200).
dITP => 2'-Deoxyinosine 5'-phosphate. dITP + H2O <=> 2'-Deoxyinosine 5'-phosphate + Diphosphate (R03531, EC 3.6.1.66). Catalysed by XTP/dITP diphosphohydrolase: rdgB.
